Path2Models BMID000000140924: Tyrosine metabolism
Organism: Thermoanaerobacter italicus (strain DSM 9252 / Ab9)
7 reactions and 5 genes.
The model assigns no subsystems; reactions are grouped by the KEGG pathway of their KEGG reaction, so a group may be only a fragment of its pathway. Arrows are two-way because the pipeline did not curate directions.

- 2 H(+) + succinate(2-) + NADPH <=> 4-oxobutanoate + H2O + NADP(+) in the intracellular. Succinate-semialdehyde:NADP+ oxidoreductase (EC 1.2.1.16, 1.2.1.79), encoded by Thit_1572.
- 2 H(+) + NADH(2-) + succinate(2-) <=> 4-oxobutanoate + H2O + NAD(+) in the intracellular. Succinate-semialdehyde:NAD+ oxidoreductase (EC 1.2.1.16, 1.2.1.24), encoded by Thit_1572.
- 3,4-dihydroxyphenylethyleneglycol + NAD(+) <=> H(+) + NADH(2-) + 3,4-dihydroxymandelaldehyde in the intracellular. 3,4-dihydroxyphenylethyleneglycol:NAD+ oxidoreductase (EC 1.1.1.1), encoded by Thit_2204.
- 2-oxoglutarate + L-tyrosine zwitterion <=> 3-(4-hydroxyphenyl)pyruvate + L-glutamate in the intracellular. L-tyrosine:2-oxoglutarate aminotransferase (EC 2.6.1.1, 2.6.1.5, 2.6.1.57, 2.6.1.9), encoded by Thit_1162 or Thit_1818.
- H(+) + H2O + dioxygen + L-tyrosine zwitterion <=> H(+) + NH4(+) + 3-(4-hydroxyphenyl)pyruvate + hydrogen peroxide in the intracellular. L-Tyrosine:oxygen oxidoreductase (deaminating) (EC 1.4.3.2), encoded by Thit_1162 or Thit_1818.
- pyruvate + L-tyrosine zwitterion <=> 3-(4-hydroxyphenyl)pyruvate + L-alanine zwitterion in the intracellular. L-tyrosine:pyruvate aminotransferase (EC 2.6.1.58), encoded by Thit_1162 or Thit_1818.
- H(+) + S-adenosyl-L-homocysteine + Hordenine <=> S-adenosyl-L-methionine + N-methyltyraminium in the intracellular. R03943 (EC 2.1.1.-), encoded by Thit_1595.